Phosphotransferase system (PTS) - Psychrobacillus sp. INOP01
KEGG pathway psyb02060
Organism: Psychrobacillus sp. INOP01 (Prokaryotes > Bacteria > Bacilli > Psychrobacillus)
Projected from a reference pathway through KEGG orthologs, so not all of it need apply to this organism.
Class: Environmental Information Processing > Membrane transport

[Interactions and regulation (reference wiring, genes placed by orthology)]
* D-Glucose is linked to KD050_07160 [crr] (relation type not given).
* KD050_07160 [crr] is linked to D-Glucose 6-phosphate (relation type not given).
* N-Acetyl-D-glucosamine is linked to nagE (relation type not given).
* nagE is linked to N-Acetyl-D-glucosamine 6-phosphate (relation type not given).
* Maltose/D-Glucose is linked to KD050_07160 [crr] (relation type not given).
* KD050_07160 [crr] is linked to Maltose 6'-phosphate/D-Glucose 6-phosphate (relation type not given).
* Arbutin/Salicin/Cellobiose is linked to KD050_07160 [crr] (relation type not given).
* KD050_07160 [crr] is linked to Arbutin 6-phosphate/Salicin 6-phosphate/6-Phospho-beta-D-glucosyl-(1,4)-D-glucose (relation type not given).
* alpha,alpha-Trehalose is linked to KD050_07160 [crr] (relation type not given).
* KD050_07160 [crr] is linked to alpha,alpha'-Trehalose 6-phosphate (relation type not given).
* N-Acetylmuramate is linked to KD050_07160 [crr] (relation type not given).
* KD050_07160 [crr] is linked to N-Acetylmuramic acid 6-phosphate (relation type not given).
* Mannitol is linked to KD050_13470 [cmtB]/KD050_13460 [mtlA] (relation type not given).
* KD050_13470 [cmtB]/KD050_13460 [mtlA] is linked to D-Mannitol 1-phosphate (relation type not given).
* Ascorbate is linked to the complex of KD050_12370 [ulaA] + KD050_15215 [ulaC] + KD050_12365 [ulaB]/KD050_15220 [ulaB] (relation type not given).
* The complex of KD050_12370 [ulaA] + KD050_15215 [ulaC] + KD050_12365 [ulaB]/KD050_15220 [ulaB] is linked to L-Ascorbate 6-phosphate (relation type not given).

[Genes]
* KD050_07160: PTS glucose transporter subunit IIA [K02777; EC 2.7.1.-]
* KD050_13470: PTS sugar transporter subunit IIA [K02798; EC 2.7.1.197]
* KD050_13460: PTS mannitol transporter subunit IICBA [K02800; EC 2.7.1.197]
* nagE (KD050_07150): N-acetylglucosamine-specific PTS transporter subunit IIBC [K02804; EC 2.7.1.193]
* KD050_15215: PTS sugar transporter subunit IIA [K02821; EC 2.7.1.194]
* KD050_12365: PTS sugar transporter subunit IIB [K02822; EC 2.7.1.194]
* KD050_15220: PTS sugar transporter subunit IIB [K02822; EC 2.7.1.194]
* KD050_12370: PTS ascorbate transporter subunit IIC [K03475]
* ptsP (KD050_13485): phosphoenolpyruvate--protein phosphotransferase [K08483; EC 2.7.3.9]
